bsubtilis (hollowjellyfish0405/GEM-Analysis-gapseq-AlphaGEM-Zebrafish): sucrose degradation I (sucrose phosphotransferase)
Organism: an organism or community that the file does not name
3 reactions and 1 gene.

reaction | equation | compartment | EC | gene rule | PMID
rxn00547_c0: ATP:D-fructose 6-phosphotransferase | ATP + D-Fructose → H+ + ADP + D-fructose-6-phosphate | cytosol | 2.7.1.4 | sp_O05510_O05510 | -
rxn15081_c0: ATP:D-fructose 6-phosphotransferase | ATP + D-Fructose → H+ + ADP + 6-O-phosphonato-beta-D-fructofuranose | cytosol | 2.7.1.4 | sp_O05510_O05510 | -
rxn15435_c0: ATP:D-fructose 6-phosphotransferase | ATP + FRUCTOSE → H+ + ADP + 6-O-phosphonato-beta-D-fructofuranose | cytosol | 2.7.1.4 | sp_O05510_O05510 | -